A KEGG organism pathway
Organism: Salegentibacter mishustinae (Prokaryotes > Bacteria > Bacteroidota > Salegentibacter) (part 2 of 3)
Derived from the reference map by orthology, which does not show that the pathway is active here.

## Reaction sequence 15 (genes listed for only part of it)
Step 3: 5-Aminolevulinate <=> Porphobilinogen. Reaction R00036 (hemB), as in step 4 of reaction sequence 1.
Step 4: Porphobilinogen <=> Hydroxymethylbilane. Reaction R00084 (hemC), as in step 5 of reaction sequence 1.
Step 5: Hydroxymethylbilane <=> Uroporphyrinogen III. Reaction R03165 (LDL76_05750, LDL76_06710), as in step 6 of reaction sequence 1.
Step 6: Uroporphyrinogen III <=> Precorrin 2. 2 S-Adenosyl-L-methionine + Uroporphyrinogen III <=> 2 S-Adenosyl-L-homocysteine + Precorrin 2 (R03194, EC 2.1.1.107). Catalysed by uroporphyrin-III C-methyltransferase: cobA (LDL76_08335).
Step 7: Precorrin 2 <=> Sirohydrochlorin. Precorrin 2 + NAD+ <=> Sirohydrochlorin + NADH + H+ (R03947, EC 1.3.1.76). Catalysed by precorrin-2 dehydrogenase: LDL76_08340.
Step 8: Sirohydrochlorin <=> Siroheme. Reaction R02864. No gene is listed for this step.

## Reaction sequence 16 (genes listed for only part of it)
Step 1: Phosphoenolpyruvate + D-Erythrose 4-phosphate <=> 2-Dehydro-3-deoxy-D-arabino-heptonate 7-phosphate. Reaction R01826. No gene is listed for this step.
Step 2: 2-Dehydro-3-deoxy-D-arabino-heptonate 7-phosphate <=> 3-Dehydroquinate. 2-Dehydro-3-deoxy-D-arabino-heptonate 7-phosphate <=> 3-Dehydroquinate + Orthophosphate (R03083, EC 4.2.3.4). Catalysed by 3-dehydroquinate synthase: aroB (LDL76_15450).
Step 3: 3-Dehydroquinate <=> 3-Dehydroshikimate. 3-Dehydroquinate <=> 3-Dehydroshikimate + H2O (R03084, EC 4.2.1.10). Catalysed by 3-dehydroquinate dehydratase II: aroQ (LDL76_11860).
Step 4: 3-Dehydroshikimate <=> Shikimate. Reaction R02413. No gene is listed for this step.
Step 5: Shikimate <=> Shikimate 3-phosphate. ATP + Shikimate <=> ADP + Shikimate 3-phosphate (R02412, EC 2.7.1.71). Catalysed by shikimate kinase: LDL76_00195.
Step 6: Shikimate 3-phosphate <=> 5-O-(1-Carboxyvinyl)-3-phosphoshikimate. Phosphoenolpyruvate + Shikimate 3-phosphate <=> Orthophosphate + 5-O-(1-Carboxyvinyl)-3-phosphoshikimate (R03460, EC 2.5.1.19). Catalysed by 3-phosphoshikimate 1-carboxyvinyltransferase: aroA (LDL76_08435).
Step 7: 5-O-(1-Carboxyvinyl)-3-phosphoshikimate <=> Chorismate. 5-O-(1-Carboxyvinyl)-3-phosphoshikimate <=> Chorismate + Orthophosphate (R01714, EC 4.2.3.5). Catalysed by chorismate synthase: aroC (LDL76_14485).

## Reaction sequence 17 (genes listed for only part of it)
Step 1: Acetyl-CoA + Oxaloacetate <=> Citrate. Citrate + CoA <=> Acetyl-CoA + H2O + Oxaloacetate (R00351, EC 2.3.3.1). Catalysed by citrate synthase: LDL76_02410.
Step 2: Citrate <=> cis-Aconitate. Citrate <=> cis-Aconitate + H2O (R01325, EC 4.2.1.3). Catalysed by aconitate hydratase A / 2-methylisocitrate dehydratase: LDL76_00255.
Step 3: cis-Aconitate <=> Isocitrate. Isocitrate <=> cis-Aconitate + H2O (R01900, EC 4.2.1.3). Catalysed by aconitate hydratase A / 2-methylisocitrate dehydratase: LDL76_00255.
Step 4: Isocitrate <=> Glyoxylate. Reaction R00479. No gene is listed for this step.
Step 5: Acetyl-CoA + Glyoxylate => (S)-Malate. Reaction R00472 or R00473 then R10612. No gene is listed for this step.
Step 6: (S)-Malate <=> Oxaloacetate. (S)-Malate + NAD+ <=> Oxaloacetate + NADH + H+ (R00342, EC 1.1.1.37). Catalysed by malate dehydrogenase: mdh (LDL76_02140).

## Reaction sequence 18 (genes listed for only part of it)
Step 1: Acetyl-CoA <=> Acetoacetyl-CoA. 2 Acetyl-CoA <=> CoA + Acetoacetyl-CoA (R00238, EC 2.3.1.16, 2.3.1.9). Catalysed by acetyl-CoA C-acetyltransferase: LDL76_14325; acetyl-CoA acyltransferase: LDL76_11715.
Step 2: Acetoacetyl-CoA + Acetyl-CoA <=> (S)-3-Hydroxy-3-methylglutaryl-CoA. Reaction R01978. No gene is listed for this step.
Step 3: (S)-3-Hydroxy-3-methylglutaryl-CoA <=> (R)-Mevalonate. Reaction R02082. No gene is listed for this step.
Step 4: (R)-Mevalonate <=> (R)-5-Phosphomevalonate. ATP + (R)-Mevalonate <=> ADP + (R)-5-Phosphomevalonate (R02245, EC 2.7.1.36). Catalysed by mevalonate kinase: LDL76_03320.
Step 5: (R)-5-Phosphomevalonate <=> (R)-5-Diphosphomevalonate. Reaction R03245. No gene is listed for this step.
Step 6: (R)-5-Diphosphomevalonate <=> Isopentenyl diphosphate. ATP + (R)-5-Diphosphomevalonate <=> ADP + Orthophosphate + Isopentenyl diphosphate + CO2 (R01121, EC 4.1.1.33). Catalysed by diphosphomevalonate decarboxylase: mvaD (LDL76_03335).
Step 7: Isopentenyl diphosphate <=> Dimethylallyl diphosphate (R01123, EC 5.3.3.2). Catalysed by isopentenyl-diphosphate Delta-isomerase: idi (LDL76_01465).

## Reaction sequence 19 (genes listed for only part of it)
Step 1: Ammonia <=> L-Glutamine. ATP + L-Glutamate + Ammonia <=> ADP + Orthophosphate + L-Glutamine (R00253, EC 6.3.1.2). Catalysed by glutamine synthetase: LDL76_09940.
Step 2: L-Glutamine <=> Carbamoyl phosphate. 2 ATP + L-Glutamine + HCO3- + H2O <=> 2 ADP + Orthophosphate + L-Glutamate + Carbamoyl phosphate (R00575, EC 6.3.5.5). Catalysed by carbamoyl-phosphate synthase large subunit: carB (LDL76_12735); carbamoyl-phosphate synthase small subunit: carA (LDL76_02430).
Step 3: Carbamoyl phosphate <=> L-Citrulline. Reaction R01398. No gene is listed for this step.
Step 4: L-Citrulline <=> N-(L-Arginino)succinate. ATP + L-Citrulline + L-Aspartate <=> AMP + Diphosphate + N-(L-Arginino)succinate (R01954, EC 6.3.4.5). Catalysed by argininosuccinate synthase: LDL76_16450.
Step 5: N-(L-Arginino)succinate <=> L-Arginine. N-(L-Arginino)succinate <=> Fumarate + L-Arginine (R01086, EC 4.3.2.1). Catalysed by argininosuccinate lyase: argH (LDL76_16415).
Step 6: L-Arginine <=> CO2 + Ammonia. Reaction R13308. No gene is listed for this step.

## Reaction sequence 20
Step 1: Chorismate <=> Prephenate (R01715, EC 5.4.99.5). Catalysed by chorismate mutase: LDL76_08410.
Step 2: Prephenate <=> Phenylpyruvate. Prephenate <=> Phenylpyruvate + H2O + CO2 (R01373, EC 4.2.1.51). Catalysed by prephenate dehydratase: LDL76_08395.
Step 3: Phenylpyruvate <=> L-Phenylalanine. L-Phenylalanine + 2-Oxoglutarate <=> Phenylpyruvate + L-Glutamate (R00694, EC 2.6.1.1, 2.6.1.9). Catalysed by aspartate aminotransferase: LDL76_09105, LDL76_10485; histidinol-phosphate aminotransferase: hisC.

## Reaction sequence 21 (genes listed for only part of it)
Step 1: D-Glucose 1-phosphate <=> ADP-glucose. ATP + D-Glucose 1-phosphate <=> Diphosphate + ADP-glucose (R00948, EC 2.7.7.27). Catalysed by glucose-1-phosphate adenylyltransferase: LDL76_06975.
Step 2: ADP-glucose <=> Amylose. ADP-glucose + Amylose <=> ADP + Amylose (R02421, EC 2.4.1.21). Catalysed by starch synthase: LDL76_04020, LDL76_06980.
Step 3: Amylose <=> Starch (R02110, EC 2.4.1.18). Catalysed by 1,4-alpha-glucan branching enzyme: glgB (LDL76_06970).
Step 4: Starch <=> Maltodextrin. Reaction R11261. No gene is listed for this step.
Step 5: Maltodextrin <=> 1-alpha-D-[(1->4)-alpha-D-Glucosyl](n-1)-alpha-D-glucopyranoside. Reaction R01824. No gene is listed for this step.
Step 6: 1-alpha-D-[(1->4)-alpha-D-Glucosyl](n-1)-alpha-D-glucopyranoside <=> alpha,alpha-Trehalose. Reaction R11256. No gene is listed for this step.

## Reaction sequence 22 (genes listed for only part of it)
Step 1: Lycopene <=> delta-Carotene. Reaction R06963. No gene is listed for this step.
Step 2: delta-Carotene <=> alpha-Carotene (R06962, EC 5.5.1.19). Catalysed by lycopene beta-cyclase: LDL76_00245.
Step 3: alpha-Carotene <=> Zeinoxanthin. alpha-Carotene + 2 Reduced ferredoxin + H+ + Oxygen <=> Zeinoxanthin + 2 Oxidized ferredoxin + H2O (R07530, EC 1.14.15.24). Catalysed by beta-carotene 3-hydroxylase: LDL76_00240.
Step 4: Zeinoxanthin <=> Lutein. Reaction R07531. No gene is listed for this step.

## Further reactions
  Delta7-Avenasterol <=> 5-Dehydroavenasterol. Delta7-Avenasterol + 2 Ferrocytochrome b5 + Oxygen + 2 H+ <=> 5-Dehydroavenasterol + 2 Ferricytochrome b5 + 2 H2O (R07486, EC 1.14.19.20). Catalysed by Delta7-sterol 5-desaturase: LDL76_08025.
  Episterol <=> 5-Dehydroepisterol. Episterol + 2 Ferrocytochrome b5 + Oxygen + 2 H+ <=> 5-Dehydroepisterol + 2 Ferricytochrome b5 + 2 H2O (R07491, EC 1.14.19.20). Catalysed by Delta7-sterol 5-desaturase: LDL76_08025.
  3-Oxo-OPC8-CoA <=> OPC6-CoA. OPC6-CoA + Acetyl-CoA <=> CoA + 3-Oxo-OPC8-CoA (R07891, EC 2.3.1.16). Catalysed by acetyl-CoA acyltransferase: LDL76_11715.
  3-Oxo-OPC6-CoA <=> OPC4-CoA. OPC4-CoA + Acetyl-CoA <=> CoA + 3-Oxo-OPC6-CoA (R07895, EC 2.3.1.16). Catalysed by acetyl-CoA acyltransferase: LDL76_11715.
  3-Oxo-OPC4-CoA <=> (+)-7-Isojasmonic acid CoA. (+)-7-Isojasmonic acid CoA + Acetyl-CoA <=> CoA + 3-Oxo-OPC4-CoA (R07899, EC 2.3.1.16). Catalysed by acetyl-CoA acyltransferase: LDL76_11715.
  (S)-3-Hydroxy-3-methylglutaryl-CoA <=> (R)-Mevalonate. (R)-Mevalonate + CoA + 2 NAD+ <=> (S)-3-Hydroxy-3-methylglutaryl-CoA + 2 NADH + 2 H+ (R02081, EC 1.1.1.88). Catalysed by hydroxymethylglutaryl-CoA reductase: LDL76_07165.
  Hydrogen peroxide <=> Oxygen. 2 Hydrogen peroxide <=> Oxygen + 2 H2O (R00009, EC 1.11.1.6). Catalysed by catalase: LDL76_00595.
  Glycine <=> L-Serine. 5,10-Methylenetetrahydrofolate + Glycine + H2O <=> Tetrahydrofolate + L-Serine (R00945, EC 2.1.2.1). Catalysed by glycine hydroxymethyltransferase: LDL76_10905.
  Hydroxypyruvate <=> D-Glycerate. D-Glycerate + NAD+ <=> Hydroxypyruvate + NADH + H+ (R01388, EC 1.1.1.81). Catalysed by glyoxylate/hydroxypyruvate reductase: LDL76_08280.
  Hydroxypyruvate <=> D-Glycerate. D-Glycerate + NADP+ <=> Hydroxypyruvate + NADPH + H+ (R01392, EC 1.1.1.79, 1.1.1.81). Catalysed by glyoxylate/hydroxypyruvate reductase: LDL76_08280.
  Glycine <=> Ammonia. Glycine + Tetrahydrofolate + NAD+ <=> 5,10-Methylenetetrahydrofolate + Ammonia + CO2 + NADH + H+ (R01221, EC 1.4.1.27). Catalysed by glycine cleavage system P protein (glycine dehydrogenase): gcvP (LDL76_02725); dihydrolipoyl dehydrogenase: lpdA (LDL76_04500), lpdA (LDL76_07675), lpdA (LDL76_11535), lpdA (LDL76_11870); glycine cleavage system T protein (aminomethyltransferase): gcvT (LDL76_15425); glycine cleavage system H protein: gcvH (LDL76_02910), gcvH (LDL76_03575).
  2-Methoxy-6-all-trans-polyprenyl-1,4-benzoquinol <=> 5-Methoxy-2-methyl-3-(all-trans-polyprenyl)benzene-1,4-diol. S-Adenosyl-L-methionine + 2-Methoxy-6-all-trans-polyprenyl-1,4-benzoquinol <=> S-Adenosyl-L-homocysteine + 5-Methoxy-2-methyl-3-(all-trans-polyprenyl)benzene-1,4-diol (R09737, EC 2.1.1.201). Catalysed by demethylmenaquinone methyltransferase / 2-methoxy-6-polyprenyl-1,4-benzoquinol methylase: ubiE.
  D-Fructose 6-phosphate <=> D-Mannose 6-phosphate. D-Mannose 6-phosphate <=> D-Fructose 6-phosphate (R00772, EC 5.3.1.8). Catalysed by mannose-6-phosphate isomerase: LDL76_14095.
  D-Mannose 6-phosphate <=> D-Mannose 1-phosphate (R01818, EC 5.4.2.8). Catalysed by phosphomannomutase: glmM (LDL76_16215).
  D-Mannose 1-phosphate <=> GDP-mannose. GTP + D-Mannose 1-phosphate <=> Diphosphate + GDP-mannose (R00885, EC 2.7.7.13). Catalysed by mannose-1-phosphate guanylyltransferase: LDL76_02765.
  L-Galactose <=> L-Galactono-1,4-lactone. L-Galactose + NAD+ <=> L-Galactono-1,4-lactone + NADH + H+ (R07675, EC 1.1.1.122). Catalysed by D-threo-aldose 1-dehydrogenase: LDL76_15270.
  D-Glyceraldehyde 3-phosphate + Pyruvate <=> 1-Deoxy-D-xylulose 5-phosphate. Pyruvate + D-Glyceraldehyde 3-phosphate <=> 1-Deoxy-D-xylulose 5-phosphate + CO2 (R05636, EC 2.2.1.7). Catalysed by 1-deoxy-D-xylulose-5-phosphate synthase: dxs (LDL76_04435).
  Anthraniloyl-CoA <=> 2-Methylquinolin-4-ol. Anthraniloyl-CoA + 2 Malonyl-CoA <=> 2-Methylquinolin-4-ol + 3 CO2 + 3 CoA (R12049, EC 2.3.1.-). Catalysed by acyl carrier protein: LDL76_04825, LDL76_14270, LDL76_14600.
  Indoleglycerol phosphate <=> Indole. Indoleglycerol phosphate <=> Indole + D-Glyceraldehyde 3-phosphate (R02340, EC 4.2.1.20). Catalysed by tryptophan synthase alpha chain: trpA; tryptophan synthase beta chain: trpB.
  L-Methionine <=> S-Adenosyl-L-methionine. Orthophosphate + Diphosphate + S-Adenosyl-L-methionine <=> ATP + L-Methionine + H2O (R00177, EC 2.5.1.6). Catalysed by S-adenosylmethionine synthetase: metK (LDL76_08290).
  O-Phospho-L-serine <=> N-[(2S)-2-Amino-2-carboxyethyl]-L-glutamate. O-Phospho-L-serine + L-Glutamate <=> N-[(2S)-2-Amino-2-carboxyethyl]-L-glutamate + Orthophosphate (R11705, EC 2.5.1.140). Catalysed by N-(2-amino-2-carboxyethyl)-L-glutamate synthase: sbnA (LDL76_00590).
  L-Serine <=> O-Acetyl-L-serine. L-Serine + Acetyl-CoA <=> O-Acetyl-L-serine + CoA (R00586, EC 2.3.1.30). Catalysed by serine O-acetyltransferase: LDL76_14705.
  Canthaxanthin <=> Phoenicoxanthin. Canthaxanthin + 2 Reduced ferredoxin + H+ + Oxygen <=> Phoenicoxanthin + 2 Oxidized ferredoxin + H2O (R07568, EC 1.14.15.24). Catalysed by beta-carotene 3-hydroxylase: LDL76_00240.
  Phoenicoxanthin <=> Astaxanthin. Phoenicoxanthin + 2 Reduced ferredoxin + H+ + Oxygen <=> Astaxanthin + 2 Oxidized ferredoxin + H2O (R07572, EC 1.14.15.24). Catalysed by beta-carotene 3-hydroxylase: LDL76_00240.
  L-Arogenate <=> L-Phenylalanine. L-Arogenate <=> L-Phenylalanine + H2O + CO2 (R00691, EC 4.2.1.51). Catalysed by prephenate dehydratase: LDL76_08395.
  L-Histidine => Hercynine. L-Histidine + 3 S-Adenosyl-L-methionine + H+ <=> Hercynine + 3 S-Adenosyl-L-homocysteine (R01169, EC 2.1.1.44). Catalysed by L-histidine Nalpha-methyltransferase: LDL76_08135.
  trans,trans-Farnesyl diphosphate <=> di-trans,poly-cis-Undecaprenyl diphosphate. trans,trans-Farnesyl diphosphate + 8 Isopentenyl diphosphate <=> di-trans,poly-cis-Undecaprenyl diphosphate + 8 Diphosphate (R06447, EC 2.5.1.31). Catalysed by undecaprenyl diphosphate synthase: LDL76_03430.
  trans,trans-Farnesyl diphosphate <=> all-trans-Octaprenyl diphosphate. trans,trans-Farnesyl diphosphate + 5 Isopentenyl diphosphate <=> all-trans-Octaprenyl diphosphate + 5 Diphosphate (R09248, EC 2.5.1.90). Catalysed by octaprenyl-diphosphate synthase: LDL76_08450.
  S-Farnesyl protein <=> Protein C-terminal S-farnesyl-L-cysteine. S-Farnesyl protein + H2O <=> Protein C-terminal S-farnesyl-L-cysteine + Peptide (R09845, EC 3.4.24.84). Catalysed by STE24 endopeptidase: LDL76_17070.
  Acyl-carrier protein + Malonyl-CoA <=> Malonyl-[acyl-carrier protein]. Malonyl-CoA + Acyl-carrier protein <=> CoA + Malonyl-[acyl-carrier protein] (R01626, EC 2.3.1.39). Catalysed by [acyl-carrier-protein] S-malonyltransferase: fabD (LDL76_08105).
  Acetyl-CoA <=> Malonyl-CoA. ATP + Acetyl-CoA + HCO3- <=> ADP + Orthophosphate + Malonyl-CoA (R00742, EC 6.4.1.2). Catalysed by acetyl-CoA carboxylase, biotin carboxylase subunit: accC (LDL76_05475), accC (LDL76_15245); acetyl-CoA carboxylase carboxyl transferase subunit alpha: LDL76_00145; acetyl-CoA carboxylase carboxyl transferase subunit beta: accD (LDL76_09065); acetyl-CoA carboxylase biotin carboxyl carrier protein: accB (LDL76_05470).
  Acetaldehyde <=> Acetate. Acetaldehyde + NAD+ + H2O <=> Acetate + NADH + H+ (R00710, EC 1.2.1.3). Catalysed by aldehyde dehydrogenase (NAD+): LDL76_00215.
  Acetate <=> Acetyl-CoA. ATP + Acetate + CoA <=> AMP + Diphosphate + Acetyl-CoA (R00235, EC 6.2.1.1). Catalysed by acetyl-CoA synthetase: acs (LDL76_12260).
  Propanoyl-CoA + Acetyl-CoA <=> 2-Methylacetoacetyl-CoA. Propanoyl-CoA + Acetyl-CoA <=> CoA + 2-Methylacetoacetyl-CoA (R00927, EC 2.3.1.16). Catalysed by acetyl-CoA acyltransferase: LDL76_11715.
  cis-beta-D-Glucosyl-2-hydroxycinnamate <=> cis-2-Hydroxycinnamate. cis-beta-D-Glucosyl-2-hydroxycinnamate + H2O <=> cis-2-Hydroxycinnamate + D-Glucose (R04998, EC 3.2.1.21). Catalysed by beta-glucosidase: bglX (LDL76_08525).
  Acetaldehyde <=> Acetate. Acetaldehyde + NADP+ + H2O <=> Acetate + NADPH + H+ (R00711, EC 1.2.1.-). Catalysed by aldehyde dehydrogenase: LDL76_08240.
  Malonyl-CoA <=> Dodecanoyl-[acyl-carrier protein]. Malonyl-CoA + Acetyl-CoA <=> Dodecanoyl-[acyl-carrier protein] (R11671). Catalysed by 3-oxoacyl-[acyl-carrier protein] reductase: fabG (LDL76_14240), fabG (LDL76_14955); enoyl-[acyl-carrier protein] reductase I: LDL76_17280; [acyl-carrier-protein] S-malonyltransferase: fabD.
  L-Aspartate <=> Oxaloacetate. L-Aspartate + 2-Oxoglutarate <=> Oxaloacetate + L-Glutamate (R00355, EC 2.6.1.1). Catalysed by aspartate aminotransferase: LDL76_09105, LDL76_10485.
  Oxaloacetate <=> Phosphoenolpyruvate. ATP + Oxaloacetate <=> ADP + Phosphoenolpyruvate + CO2 (R00341, EC 4.1.1.49). Catalysed by phosphoenolpyruvate carboxykinase (ATP): pckA (LDL76_06705).
  Pyruvate <=> Phosphoenolpyruvate. ATP + Pyruvate + H2O <=> AMP + Phosphoenolpyruvate + Orthophosphate (R00199, EC 2.7.9.2). Catalysed by pyruvate, water dikinase: ppsA (LDL76_02010).
  Pyruvate <=> Phosphoenolpyruvate. ATP + Pyruvate <=> ADP + Phosphoenolpyruvate (R00200, EC 2.7.1.40). Catalysed by pyruvate kinase: pyk (LDL76_04805).
  Pyruvate <=> Acetyl-CoA. Pyruvate + CoA + NAD+ <=> Acetyl-CoA + CO2 + NADH + H+ (R00209, EC 1.2.1.104). Catalysed by pyruvate dehydrogenase E1 component subunit alpha: pdhA (LDL76_02790); pyruvate dehydrogenase E1 component subunit beta: LDL76_08180; pyruvate dehydrogenase E1 component: aceE (LDL76_04510); dihydrolipoyl dehydrogenase: lpdA; pyruvate dehydrogenase E2 component (dihydrolipoyllysine-residue acetyltransferase): LDL76_02785, LDL76_04505.
  Sinapyl alcohol <=> Syringyl lignin (R03919, EC 1.11.1.21). Catalysed by catalase-peroxidase: katG (LDL76_01070).
  L-Tyrosine <=> 3-(4-Hydroxyphenyl)pyruvate. L-Tyrosine + 2-Oxoglutarate <=> 3-(4-Hydroxyphenyl)pyruvate + L-Glutamate (R00734, EC 2.6.1.1, 2.6.1.9). Catalysed by aspartate aminotransferase: LDL76_09105, LDL76_10485; histidinol-phosphate aminotransferase: hisC.
  Coniferyl alcohol <=> Guaiacyl lignin (R02596, EC 1.11.1.21). Catalysed by catalase-peroxidase: katG.
  4-Coumaryl alcohol <=> p-Hydroxyphenyl lignin (R04007, EC 1.11.1.21). Catalysed by catalase-peroxidase: katG.
  all-trans-Neurosporene <=> beta-Zeacarotene (R04801, EC 5.5.1.19). Catalysed by lycopene beta-cyclase: LDL76_00245.
  Dimethylallyl diphosphate <=> tRNA containing 6-isopentenyladenosine. Dimethylallyl diphosphate + tRNA adenine <=> Diphosphate + tRNA containing 6-isopentenyladenosine (R01122, EC 2.5.1.75). Catalysed by tRNA dimethylallyltransferase: miaA (LDL76_11330).
  Menaquinone <=> Menaquinol. Menaquinone + H+ + NADH <=> Menaquinol + NAD+ (R02964, EC 1.6.5.2). Catalysed by NAD(P)H dehydrogenase (quinone): wrbA (LDL76_15750); NAD(P)H dehydrogenase (quinone): LDL76_03810.
  Phylloquinol <=> Phylloquinone. Phylloquinone + NADH + H+ <=> Phylloquinol + NAD+ (R03816, EC 1.6.5.2). Catalysed by NAD(P)H dehydrogenase (quinone): wrbA; NAD(P)H dehydrogenase (quinone): LDL76_03810.
  L-Valine <=> 3-Methyl-2-oxobutanoic acid. L-Valine + H2O + NAD+ <=> 3-Methyl-2-oxobutanoic acid + Ammonia + NADH + H+ (R01434, EC 1.4.1.9). Catalysed by leucine dehydrogenase: LDL76_00360.
  L-Isoleucine <=> (S)-3-Methyl-2-oxopentanoic acid. L-Isoleucine + NAD+ + H2O <=> (S)-3-Methyl-2-oxopentanoic acid + Ammonia + NADH + H+ (R02196, EC 1.4.1.9). Catalysed by leucine dehydrogenase: LDL76_00360.
  L-Histidine <=> Histamine. L-Histidine <=> Histamine + CO2 (R01167, EC 4.1.1.22). Catalysed by histidine decarboxylase: LDL76_08000.
  2-Oxoglutarate <=> Succinyl-CoA. 2-Oxoglutarate + CoA + NAD+ <=> Succinyl-CoA + CO2 + NADH + H+ (R08549, EC 1.2.1.105). Catalysed by 2-oxoglutarate dehydrogenase E1 component: LDL76_06575; dihydrolipoyl dehydrogenase: lpdA; 2-oxoglutarate dehydrogenase E2 component (dihydrolipoamide succinyltransferase): odhB (LDL76_06580), LDL76_10980.
  L-Glutamate <=> 2-Oxoglutarate. 2 L-Glutamate + NADP+ <=> L-Glutamine + 2-Oxoglutarate + NADPH + H+ (R00114, EC 1.4.1.13). Catalysed by glutamate synthase (NADPH) large chain: gltB (LDL76_02090); glutamate synthase (NADPH) small chain: LDL76_02095.
  L-Glutamate <=> L-Glutamyl 5-phosphate. ATP + L-Glutamate <=> ADP + L-Glutamyl 5-phosphate (R00239, EC 2.7.2.11). Catalysed by glutamate 5-kinase: proB (LDL76_15860).
  N-Acetyl-L-glutamate <=> N-Acetyl-L-glutamate 5-phosphate. ATP + N-Acetyl-L-glutamate <=> ADP + N-Acetyl-L-glutamate 5-phosphate (R02649, EC 2.7.2.8). Catalysed by acetylglutamate kinase: argB (LDL76_16425).
  Uroporphyrinogen I <=> Coproporphyrinogen I. Uroporphyrinogen I <=> Coproporphyrinogen I + 4 CO2 (R04972, EC 4.1.1.37). Catalysed by uroporphyrinogen decarboxylase: hemE.
  Protoporphyrin <=> Magnesium protoporphyrin. ATP + Protoporphyrin + Magnesium cation + H2O <=> ADP + Orthophosphate + Magnesium protoporphyrin + 2 H+ (R03877, EC 6.6.1.1). Catalysed by magnesium chelatase subunit I: LDL76_15905.
  Heme <=> Heme O. Heme + H2O + trans,trans-Farnesyl diphosphate <=> Heme O + Diphosphate (R07411, EC 2.5.1.141). Catalysed by heme o synthase: cyoE (LDL76_03555).
  Heme O <=> Heme A. Heme O + H2O + 2 Acceptor <=> Heme A + 2 Reduced acceptor (R07412, EC 1.17.99.9). Catalysed by heme a synthase: LDL76_10760.
  3-Phospho-D-glycerate <=> 3-Phospho-D-glyceroyl phosphate. ATP + 3-Phospho-D-glycerate <=> ADP + 3-Phospho-D-glyceroyl phosphate (R01512, EC 2.7.2.3). Catalysed by phosphoglycerate kinase: LDL76_05060.
  3-Phospho-D-glycerate <=> 3-Phosphonooxypyruvate. 3-Phospho-D-glycerate + NAD+ <=> 3-Phosphonooxypyruvate + NADH + H+ (R01513, EC 1.1.1.95). Catalysed by D-3-phosphoglycerate dehydrogenase / 2-oxoglutarate reductase: LDL76_04180, LDL76_13785, serA (LDL76_17005).
  L-Serine <=> Pyruvate. L-Serine <=> Pyruvate + Ammonia (R00220, EC 4.3.1.17, 4.3.1.19). Catalysed by L-serine dehydratase: LDL76_16345; threonine dehydratase: LDL76_08270, ilvA (LDL76_16460).
  O-Phospho-L-serine <=> 3-Phosphonooxypyruvate. O-Phospho-L-serine + 2-Oxoglutarate <=> 3-Phosphonooxypyruvate + L-Glutamate (R04173, EC 2.6.1.52). Catalysed by phosphoserine aminotransferase: serC (LDL76_13790).
  L-Serine <=> L-Cysteine. L-Serine + Hydrogen sulfide <=> L-Cysteine + H2O (R00891, EC 4.2.1.22). Catalysed by cystathionine beta-synthase: LDL76_01630, LDL76_15090.
  L-Serine <=> L-Cystathionine. L-Serine + L-Homocysteine <=> L-Cystathionine + H2O (R01290, EC 4.2.1.22). Catalysed by cystathionine beta-synthase: LDL76_01630, LDL76_15090.
  L-Cystathionine <=> L-Homocysteine. L-Cystathionine + H2O <=> L-Homocysteine + Ammonia + Pyruvate (R01286, EC 4.4.1.13). Catalysed by cysteine-S-conjugate beta-lyase: LDL76_04570, LDL76_17155.
  L-Homocysteine <=> L-Methionine. 5-Methyltetrahydrofolate + L-Homocysteine <=> Tetrahydrofolate + L-Methionine (R00946, EC 2.1.1.13). Catalysed by 5-methyltetrahydrofolate--homocysteine methyltransferase: LDL76_08365, LDL76_08370.
  2-(2'-Methylthio)ethylmalic acid <=> 3-(2'-Methylthio)ethylmalic acid (R08620, EC 4.2.1.170). Catalysed by 3-isopropylmalate/(R)-2-methylmalate dehydratase large subunit: leuC.
  2-Oxo-5-methylthiopentanoic acid <=> Homomethionine. 2-Oxo-5-methylthiopentanoic acid + L-Amino acid <=> Homomethionine + 2-Oxo acid (R08622, EC 2.6.1.-). Catalysed by branched-chain amino acid aminotransferase: LDL76_10120, LDL76_13630.
  2-Phospho-D-glycerate <=> Phosphoenolpyruvate. 2-Phospho-D-glycerate <=> Phosphoenolpyruvate + H2O (R00658, EC 4.2.1.11). Catalysed by enolase 1/2/3: eno (LDL76_02415).
  2-Phospho-D-glycerate <=> 3-Phospho-D-glycerate (R01518, EC 5.4.2.12). Catalysed by 2,3-bisphosphoglycerate-independent phosphoglycerate mutase: gpmI (LDL76_09230).
  Ammonia <=> L-Glutamine. L-Glutamine + H2O <=> L-Glutamate + Ammonia (R00256, EC 3.5.1.2, 6.3.5.5). Catalysed by glutaminase: LDL76_10295; carbamoyl-phosphate synthase large subunit: carB; carbamoyl-phosphate synthase small subunit: carA.
  L-Proline <=> (S)-1-Pyrroline-5-carboxylate. L-Proline + NAD+ <=> (S)-1-Pyrroline-5-carboxylate + NADH + H+ (R01248, EC 1.5.1.2). Catalysed by pyrroline-5-carboxylate reductase: proC (LDL76_15855), proC (LDL76_16440).
  L-Proline <=> (S)-1-Pyrroline-5-carboxylate. L-Proline + NADP+ <=> (S)-1-Pyrroline-5-carboxylate + NADPH + H+ (R01251, EC 1.5.1.2). Catalysed by pyrroline-5-carboxylate reductase: proC.

This pathway is Biosynthesis of secondary metabolites - Salegentibacter mishustinae.
KEGG pathway smis01110
